AGORA2 Aeromonas hydrophila 116: Tyrosine metabolism
Organism: Aeromonas hydrophila 116
6 reactions and 10 genes.

reaction | equation | compartment | EC | gene rule | PMID
Arogenate dehydrogenase (NAD+) | L-Arogenate + NAD+ <=> CO2 + NADH + L-tyrosine | cytosol | 1.3.1.43 | 1268075.3.3126_10_23.peg | -
2-iminoacetate synthase | S-Adenosyl-L-methionine + NADPH + L-tyrosine <=> 5-Deoxyadenosine + H+ + Iminoglycine + L-methionine + NADP+ + p-Cresol | cytosol | - | 1268075.3.1140.peg | -
Tyrosine Transaminase | 2-Oxoglutarate + L-tyrosine <=> 3-(4-hydroxyphenyl)pyruvate + L-glutamate | cytosol | 2.6.1.1, 2.6.1.5, 2.6.1.57, 2.6.1.9 | 1268075.3.1662_21.peg or 1268075.3.2203_21.peg or 1268075.3.2516_16_21.peg or 1268075.3.2516_16_21.peg or 1268075.3.3541_21.peg or 1268075.3.565_21.peg or 1268075.3.870_20.peg | -
4-Hydroxyphenylpyruvate:Oxygen Oxidoreductase | 3-(4-hydroxyphenyl)pyruvate + O2 => CO2 + homogentisate | cytosol | 1.13.11.27 | F877_RS0102730 | -
prephenate dehydrogenase | NAD+ + Prephenate => 3-(4-hydroxyphenyl)pyruvate + CO2 + NADH | cytosol | 1.3.1.12 | 1268075.3.3126_10_23.peg | -
PrephenateNADP+ oxidoreductase(decarboxylating) | NADP+ + Prephenate => 3-(4-hydroxyphenyl)pyruvate + CO2 + NADPH | cytosol | 1.3.1.13 | F877_RS0115865 | -